Glyoxylate and dicarboxylate metabolism in Clostridium sp. CL-2 (metagenomic species pangenome msp_1820)
Subsystem of Gut microbiome atlas model msp_1820, a genome-scale metabolic model of Clostridium sp. CL-2 (metagenomic species pangenome msp_1820). It holds 5 reactions.
The model file names no subsystems; reactions are grouped by the subsystem or pathway that their identifiers have in BiGG, VMH, KEGG or MetaCyc, so a group may be only a fragment of its pathway.

reaction | equation | compartment | EC | gene rule | PMID
Formate:NAD+ oxidoreductase | NAD + Formate => NADH + CO2 | cytosol | 1.2.1.2 | - | -
2-Phosphoglycolate phosphohydrolase | H2O + 2-Phosphoglycolate => Phosphate + H+ + Glycolate | cytosol | 3.1.3.18 | - | -
(S)-2-Hydroxy-acid:oxygen 2-oxidoreductase | O2 + Glycolate => H2O2 + Glyoxalate | cytosol | 1.1.3.15 | - | -
(R)-Glycerate:NAD+ oxidoreductase | NADH + H+ + Tartronate semialdehyde => NAD + Glycerate | cytosol | 1.1.1.60 | - | -
(R)-Glycerate:NADP+ oxidoreductase | NADPH + H+ + Tartronate semialdehyde => NADP + Glycerate | cytosol | 1.1.1.60 | - | -